A KEGG organism pathway
Organism: Dickeya parazeae (Prokaryotes > Bacteria > Enterobacteria > Dickeya)
The steps and any description are KEGG's general ones. This genome's genes are matched to them by orthology.

Reaction sequence 1:
(1) Pyruvate => (S)-2-Acetolactate. (S)-2-Acetolactate + CO2 <=> 2 Pyruvate (R00226, EC 2.2.1.6). Catalysed by acetolactate synthase I/II/III large subunit: Dd586_0625, Dd586_3545, Dd586_3559, Dd586_3918; acetolactate synthase I/III small subunit: Dd586_3544, Dd586_3560; acetolactate synthase II small subunit: Dd586_3917.
(2) (S)-2-Acetolactate <=> 3-Hydroxy-3-methyl-2-oxobutanoic acid (R05071, EC 1.1.1.86). Catalysed by ketol-acid reductoisomerase: Dd586_3910.
(3) 3-Hydroxy-3-methyl-2-oxobutanoic acid => (R)-2,3-Dihydroxy-3-methylbutanoate. (R)-2,3-Dihydroxy-3-methylbutanoate + NADP+ <=> 3-Hydroxy-3-methyl-2-oxobutanoic acid + NADPH + H+ (R04440, EC 1.1.1.86). Catalysed by ketol-acid reductoisomerase: Dd586_3910.
- Alternative to steps 2-3: (S)-2-Acetolactate => (R)-2,3-Dihydroxy-3-methylbutanoate. (R)-2,3-Dihydroxy-3-methylbutanoate + NADP+ <=> (S)-2-Acetolactate + NADPH + H+ (R04439, EC 1.1.1.86). Catalysed by ketol-acid reductoisomerase: Dd586_3910.
(4) (R)-2,3-Dihydroxy-3-methylbutanoate => 3-Methyl-2-oxobutanoic acid. (R)-2,3-Dihydroxy-3-methylbutanoate <=> 3-Methyl-2-oxobutanoic acid + H2O (R04441, EC 4.2.1.9). Catalysed by dihydroxy-acid dehydratase: Dd586_3915.
(5) 3-Methyl-2-oxobutanoic acid <=> L-Valine. L-Valine + 2-Oxoglutarate <=> 3-Methyl-2-oxobutanoic acid + L-Glutamate (R01214, EC 2.6.1.42). Catalysed by branched-chain amino acid aminotransferase: Dd586_1866, Dd586_3916.
(6) New starting compound: 2-Oxobutanoate => (S)-2-Aceto-2-hydroxybutanoate. Pyruvate + 2-Oxobutanoate <=> (S)-2-Aceto-2-hydroxybutanoate + CO2 (R08648, EC 2.2.1.6). Catalysed by acetolactate synthase I/II/III large subunit: Dd586_0625, Dd586_3545, Dd586_3559, Dd586_3918; acetolactate synthase I/III small subunit: Dd586_3544, Dd586_3560; acetolactate synthase II small subunit: Dd586_3917.
(7) (S)-2-Aceto-2-hydroxybutanoate <=> (R)-3-Hydroxy-3-methyl-2-oxopentanoate (R05069, EC 1.1.1.86). Catalysed by ketol-acid reductoisomerase: Dd586_3910.
(8) (R)-3-Hydroxy-3-methyl-2-oxopentanoate => (R)-2,3-Dihydroxy-3-methylpentanoate. (R)-2,3-Dihydroxy-3-methylpentanoate + NADP+ <=> (R)-3-Hydroxy-3-methyl-2-oxopentanoate + NADPH + H+ (R05068, EC 1.1.1.86). Catalysed by ketol-acid reductoisomerase: Dd586_3910.
(9) (R)-2,3-Dihydroxy-3-methylpentanoate => (S)-3-Methyl-2-oxopentanoic acid. (R)-2,3-Dihydroxy-3-methylpentanoate <=> (S)-3-Methyl-2-oxopentanoic acid + H2O (R05070, EC 4.2.1.9). Catalysed by dihydroxy-acid dehydratase: Dd586_3915.
(10) (S)-3-Methyl-2-oxopentanoic acid <=> L-Isoleucine. L-Isoleucine + 2-Oxoglutarate <=> (S)-3-Methyl-2-oxopentanoic acid + L-Glutamate (R02199, EC 2.6.1.42). Catalysed by branched-chain amino acid aminotransferase: Dd586_1866, Dd586_3916.

Reaction sequence 2:
(1) Oxaloacetate + Acetyl-CoA => Citrate. Citrate + CoA <=> Acetyl-CoA + H2O + Oxaloacetate (R00351, EC 2.3.3.1). Catalysed by citrate synthase: Dd586_1182.
(2) Citrate => Isocitrate. Citrate <=> cis-Aconitate + H2O (R01325, EC 4.2.1.3). Catalysed by aconitate hydratase: Dd586_1681; aconitate hydratase 2 / 2-methylisocitrate dehydratase: Dd586_2559, Dd586_3503. Then: Isocitrate <=> cis-Aconitate + H2O (R01900, EC 4.2.1.3). Catalysed by aconitate hydratase: Dd586_1681; aconitate hydratase 2 / 2-methylisocitrate dehydratase: Dd586_2559, Dd586_3503. Alternatively: Citrate <=> Isocitrate (R01324, EC 4.2.1.3). Catalysed by aconitate hydratase: Dd586_1681; aconitate hydratase 2 / 2-methylisocitrate dehydratase: Dd586_2559, Dd586_3503.
(3) Isocitrate => 2-Oxoglutarate. Isocitrate + NADP+ <=> Oxalosuccinate + NADPH + H+ (R01899, EC 1.1.1.42). Catalysed by isocitrate dehydrogenase: Dd586_1934. Then: Oxalosuccinate <=> 2-Oxoglutarate + CO2 (R00268, EC 1.1.1.42). Catalysed by isocitrate dehydrogenase: Dd586_1934. Alternatively: Isocitrate + NADP+ <=> 2-Oxoglutarate + CO2 + NADPH + H+ (R00267, EC 1.1.1.42). Catalysed by isocitrate dehydrogenase: Dd586_1934.

Reaction sequence 3:
(1) L-Glutamate => N-Acetyl-L-glutamate. Acetyl-CoA + L-Glutamate <=> CoA + N-Acetyl-L-glutamate (R00259, EC 2.3.1.1). Catalysed by amino-acid N-acetyltransferase: Dd586_0906.
(2) N-Acetyl-L-glutamate => N-Acetyl-L-glutamate 5-phosphate. ATP + N-Acetyl-L-glutamate <=> ADP + N-Acetyl-L-glutamate 5-phosphate (R02649, EC 2.7.2.8). Catalysed by acetylglutamate kinase: Dd586_0185.
(3) N-Acetyl-L-glutamate 5-phosphate => N-Acetyl-L-glutamate 5-semialdehyde. N-Acetyl-L-glutamate 5-semialdehyde + Orthophosphate + NADP+ <=> N-Acetyl-L-glutamate 5-phosphate + NADPH + H+ (R03443, EC 1.2.1.38). Catalysed by N-acetyl-gamma-glutamyl-phosphate reductase: Dd586_0184.
(4) N-Acetyl-L-glutamate 5-semialdehyde => N-Acetylornithine. N-Acetylornithine + 2-Oxoglutarate <=> N-Acetyl-L-glutamate 5-semialdehyde + L-Glutamate (R02283, EC 2.6.1.11). Catalysed by acetylornithine/N-succinyldiaminopimelate aminotransferase: Dd586_3767.
(5) N-Acetylornithine => L-Ornithine. N-Acetylornithine + H2O <=> Acetate + L-Ornithine (R00669, EC 3.5.1.16). Catalysed by acetylornithine deacetylase: Dd586_0183, Dd586_3215.

Reaction sequence 4:
(1) 3-Methyl-2-oxobutanoic acid + Acetyl-CoA => alpha-Isopropylmalate. alpha-Isopropylmalate + CoA <=> Acetyl-CoA + 3-Methyl-2-oxobutanoic acid + H2O (R01213, EC 2.3.3.13). Catalysed by 2-isopropylmalate synthase: Dd586_0568, Dd586_3547.
(2) alpha-Isopropylmalate => (2R,3S)-3-Isopropylmalate. alpha-Isopropylmalate <=> 2-Isopropylmaleate + H2O (R03968, EC 4.2.1.33). Catalysed by 3-isopropylmalate/(R)-2-methylmalate dehydratase large subunit: Dd586_3549; 3-isopropylmalate/(R)-2-methylmalate dehydratase small subunit: Dd586_3550. Then: (2R,3S)-3-Isopropylmalate <=> 2-Isopropylmaleate + H2O (R04001, EC 4.2.1.33). Catalysed by 3-isopropylmalate/(R)-2-methylmalate dehydratase large subunit: Dd586_3549; 3-isopropylmalate/(R)-2-methylmalate dehydratase small subunit: Dd586_3550.
(3) (2R,3S)-3-Isopropylmalate => 4-Methyl-2-oxopentanoate. (2R,3S)-3-Isopropylmalate + NAD+ <=> (2S)-2-Isopropyl-3-oxosuccinate + NADH + H+ (R04426, EC 1.1.1.85). Catalysed by 3-isopropylmalate dehydrogenase: Dd586_3548. Then: 4-Methyl-2-oxopentanoate + CO2 <=> (2S)-2-Isopropyl-3-oxosuccinate (R01652). Non-enzymatic.

Reaction sequence 5:
(1) Pyruvate + Thiamin diphosphate => 2-(alpha-Hydroxyethyl)thiamine diphosphate. Pyruvate + Thiamin diphosphate <=> 2-(alpha-Hydroxyethyl)thiamine diphosphate + CO2 (R00014, EC 1.2.4.1, 2.2.1.6). Catalysed by pyruvate dehydrogenase E1 component: Dd586_3508; acetolactate synthase I/II/III large subunit: Dd586_0625, Dd586_3545, Dd586_3559, Dd586_3918; acetolactate synthase I/III small subunit: Dd586_3544, Dd586_3560; acetolactate synthase II small subunit: Dd586_3917.
(2) 2-(alpha-Hydroxyethyl)thiamine diphosphate + Enzyme N6-(lipoyl)lysine <=> [Dihydrolipoyllysine-residue acetyltransferase] S-acetyldihydrolipoyllysine + Thiamin diphosphate (R03270, EC 1.2.4.1). Catalysed by pyruvate dehydrogenase E1 component: Dd586_3508.
(3) [Dihydrolipoyllysine-residue acetyltransferase] S-acetyldihydrolipoyllysine => Acetyl-CoA + Enzyme N6-(dihydrolipoyl)lysine. Acetyl-CoA + Enzyme N6-(dihydrolipoyl)lysine <=> CoA + [Dihydrolipoyllysine-residue acetyltransferase] S-acetyldihydrolipoyllysine (R02569, EC 2.3.1.12). Catalysed by pyruvate dehydrogenase E2 component (dihydrolipoyllysine-residue acetyltransferase): Dd586_3507.
- Alternative to steps 1-3: Pyruvate => Acetyl-CoA. Pyruvate + CoA + NAD+ <=> Acetyl-CoA + CO2 + NADH + H+ (R00209, EC 1.2.1.104). Catalysed by pyruvate dehydrogenase E1 component: Dd586_3508; dihydrolipoyl dehydrogenase: Dd586_3506; pyruvate dehydrogenase E2 component (dihydrolipoyllysine-residue acetyltransferase): Dd586_3507. Alternatively: 2 Reduced ferredoxin + Acetyl-CoA + CO2 + 2 H+ <=> 2 Oxidized ferredoxin + Pyruvate + CoA (R01196, EC 1.2.7.1). Catalysed by pyruvate-ferredoxin/flavodoxin oxidoreductase: Dd586_0696. Alternatively: Pyruvate + CoA + Oxidized flavodoxin <=> Acetyl-CoA + CO2 + Reduced flavodoxin (R10866, EC 1.2.8.1). Catalysed by pyruvate-ferredoxin/flavodoxin oxidoreductase: Dd586_0696.
(4) Enzyme N6-(dihydrolipoyl)lysine => Enzyme N6-(lipoyl)lysine. Enzyme N6-(dihydrolipoyl)lysine + NAD+ <=> Enzyme N6-(lipoyl)lysine + NADH + H+ (R07618, EC 1.8.1.4). Catalysed by dihydrolipoyl dehydrogenase: Dd586_3506.

Reaction sequence 6 (genes listed for only part of it):
(1) L-Aspartate => 4-Phospho-L-aspartate. ATP + L-Aspartate <=> ADP + 4-Phospho-L-aspartate (R00480, EC 2.7.2.4). Catalysed by aspartate kinase: Dd586_3687.
(2) 4-Phospho-L-aspartate => L-Aspartate 4-semialdehyde. L-Aspartate 4-semialdehyde + Orthophosphate + NADP+ <=> 4-Phospho-L-aspartate + NADPH + H+ (R02291, EC 1.2.1.11). Catalysed by aspartate-semialdehyde dehydrogenase: Dd586_3845.
(3) L-Aspartate 4-semialdehyde => L-2,4-Diaminobutanoate. L-Glutamate + L-Aspartate 4-semialdehyde <=> 2-Oxoglutarate + L-2,4-Diaminobutanoate (R06977, EC 2.6.1.76). Catalysed by diaminobutyrate-2-oxoglutarate transaminase: Dd586_2586.
(4) L-2,4-Diaminobutanoate => N(gamma)-Acetyldiaminobutyrate. Reaction R06978. No gene is listed for this step.
(5) N(gamma)-Acetyldiaminobutyrate => Ectoine. Reaction R06979. No gene is listed for this step.

Reaction sequence 7 (genes listed for only part of it):
(1) Pyruvate => (R)-2-Methylmalate. Reaction R07399. No gene is listed for this step.
(2) (R)-2-Methylmalate => 2-Methylmaleate. (R)-2-Methylmalate <=> 2-Methylmaleate + H2O (R03896, EC 4.2.1.35). Catalysed by 3-isopropylmalate/(R)-2-methylmalate dehydratase large subunit: Dd586_3549; 3-isopropylmalate/(R)-2-methylmalate dehydratase small subunit: Dd586_3550.
(3) 2-Methylmaleate => D-erythro-3-Methylmalate. 2-Methylmaleate + H2O <=> D-erythro-3-Methylmalate (R03898, EC 4.2.1.35). Catalysed by 3-isopropylmalate/(R)-2-methylmalate dehydratase large subunit: Dd586_3549; 3-isopropylmalate/(R)-2-methylmalate dehydratase small subunit: Dd586_3550.
(4) D-erythro-3-Methylmalate => 2-Oxobutanoate. 2-Oxobutanoate + CO2 + NADH + H+ <=> D-erythro-3-Methylmalate + NAD+ (R00994, EC 1.1.1.85). Catalysed by 3-isopropylmalate dehydrogenase: Dd586_3548.

Further reactions:
- 2-Oxoglutarate <=> L-Glutamate. L-Alanine + 2-Oxoglutarate <=> Pyruvate + L-Glutamate (R00258, EC 2.6.1.2). Catalysed by alanine-synthesizing transaminase: Dd586_2750.
- Links 2-Oxoglutarate + L-Phenylalanine and L-Glutamate + Phenylpyruvate. L-Phenylalanine + 2-Oxoglutarate <=> Phenylpyruvate + L-Glutamate (R00694, EC 2.6.1.1). Catalysed by aspartate aminotransferase: Dd586_1627.
- Links 2-Oxoglutarate + L-Tyrosine and L-Glutamate + 3-(4-Hydroxyphenyl)pyruvate. L-Tyrosine + 2-Oxoglutarate <=> 3-(4-Hydroxyphenyl)pyruvate + L-Glutamate (R00734, EC 2.6.1.1). Catalysed by aspartate aminotransferase: Dd586_1627.
- 2-Oxoglutarate => Succinyl-CoA. 2-Oxoglutarate + CoA + NAD+ <=> Succinyl-CoA + CO2 + NADH + H+ (R08549, EC 1.2.1.105). Catalysed by 2-oxoglutarate dehydrogenase E1 component: Dd586_1187; dihydrolipoyl dehydrogenase: Dd586_3506; 2-oxoglutarate dehydrogenase E2 component (dihydrolipoamide succinyltransferase): Dd586_1188.
- 2-Oxoadipate => Glutaryl-CoA. 2-Oxoadipate + CoA + NAD+ <=> Glutaryl-CoA + CO2 + NADH + H+ (R01933, EC 1.2.1.-). Catalysed by dihydrolipoyl dehydrogenase: Dd586_3506; 2-oxoglutarate dehydrogenase E2 component (dihydrolipoamide succinyltransferase): Dd586_1188.
- 2-Oxoadipate <=> L-2-Aminoadipate. L-2-Aminoadipate + 2-Oxoglutarate <=> 2-Oxoadipate + L-Glutamate (R01939, EC 2.6.1.39). Catalysed by 2-aminoadipate transaminase: Dd586_4033.
- (S)-2-Acetolactate => (R)-Acetoin. (S)-2-Acetolactate <=> (R)-Acetoin + CO2 (R02948, EC 4.1.1.5). Catalysed by acetolactate decarboxylase: Dd586_0624.
- 3-Methyl-2-oxobutanoic acid => 2-Methylpropanoyl-CoA. 3-Methyl-2-oxobutanoic acid + CoA + NAD+ <=> 2-Methylpropanoyl-CoA + CO2 + NADH + H+ (R01210, EC 1.2.1.25). Catalysed by dihydrolipoyl dehydrogenase: Dd586_3506.
- 2-Oxobutanoate <=> (S)-2-Aminobutanoate. (S)-2-Aminobutanoate + 2-Oxoglutarate <=> 2-Oxobutanoate + L-Glutamate (R10991, EC 2.6.1.42). Catalysed by branched-chain amino acid aminotransferase: Dd586_1866, Dd586_3916.
- (S)-3-Methyl-2-oxopentanoic acid => (S)-2-Methylbutanoyl-CoA. (S)-3-Methyl-2-oxopentanoic acid + CoA + NAD+ <=> (S)-2-Methylbutanoyl-CoA + CO2 + NADH + H+ (R03171, EC 1.2.1.25). Catalysed by dihydrolipoyl dehydrogenase: Dd586_3506.
- Oxaloacetate <=> L-Aspartate. L-Aspartate + 2-Oxoglutarate <=> Oxaloacetate + L-Glutamate (R00355, EC 2.6.1.1). Catalysed by aspartate aminotransferase: Dd586_1627.
- alpha-Isopropylmalate => (2R,3S)-3-Isopropylmalate. (2R,3S)-3-Isopropylmalate <=> alpha-Isopropylmalate (R10170, EC 4.2.1.33). Catalysed by 3-isopropylmalate/(R)-2-methylmalate dehydratase large subunit: Dd586_3549; 3-isopropylmalate/(R)-2-methylmalate dehydratase small subunit: Dd586_3550.
- (2R,3S)-3-Isopropylmalate => 4-Methyl-2-oxopentanoate. (2R,3S)-3-Isopropylmalate + NAD+ <=> 4-Methyl-2-oxopentanoate + CO2 + NADH + H+ (R10052, EC 1.1.1.85). Catalysed by 3-isopropylmalate dehydrogenase: Dd586_3548.
- 4-Methyl-2-oxopentanoate <=> L-Leucine. L-Leucine + 2-Oxoglutarate <=> 4-Methyl-2-oxopentanoate + L-Glutamate (R01090, EC 2.6.1.42). Catalysed by branched-chain amino acid aminotransferase: Dd586_1866, Dd586_3916.
- 4-Methyl-2-oxopentanoate => 3-Methylbutanoyl-CoA. 4-Methyl-2-oxopentanoate + CoA + NAD+ <=> 3-Methylbutanoyl-CoA + CO2 + NADH + H+ (R01651, EC 1.2.1.25). Catalysed by dihydrolipoyl dehydrogenase: Dd586_3506.
- L-Alanine <=> Pyruvate. L-Alanine + Glyoxylate <=> Pyruvate + Glycine (R00369, EC 2.6.1.-). Catalysed by 2-aminoadipate transaminase: Dd586_4033.
- 2-(2'-Methylthio)ethylmalic acid <=> 3-(2'-Methylthio)ethylmalic acid (R08620, EC 4.2.1.170). Catalysed by 3-isopropylmalate/(R)-2-methylmalate dehydratase large subunit: Dd586_3549.
- Links 2-Oxo-5-methylthiopentanoic acid and Homomethionine. 2-Oxo-5-methylthiopentanoic acid + L-Amino acid <=> Homomethionine + 2-Oxo acid (R08622, EC 2.6.1.-). Catalysed by branched-chain amino acid aminotransferase: Dd586_1866, Dd586_3916.
- 2-(3'-Methylthio)propylmalic acid <=> 3-(3'-Methylthio)propylmalic acid (R08624, EC 4.2.1.170). Catalysed by 3-isopropylmalate/(R)-2-methylmalate dehydratase large subunit: Dd586_3549.
- Links 2-Oxo-6-methylthiohexanoic acid and Dihomomethionine. 2-Oxo-6-methylthiohexanoic acid + L-Amino acid <=> Dihomomethionine + 2-Oxo acid (R08626, EC 2.6.1.-). Catalysed by branched-chain amino acid aminotransferase: Dd586_1866, Dd586_3916.
- 2-(4'-Methylthio)butylmalic acid <=> 3-(4'-Methylthio)butylmalic acid (R08628, EC 4.2.1.170). Catalysed by 3-isopropylmalate/(R)-2-methylmalate dehydratase large subunit: Dd586_3549.
- 2-(5'-Methylthio)pentylmalic acid <=> 3-(5'-Methylthio)pentylmalic acid (R08634, EC 4.2.1.170). Catalysed by 3-isopropylmalate/(R)-2-methylmalate dehydratase large subunit: Dd586_3549.
- 2-(6'-Methylthio)hexylmalic acid <=> 3-(6'-Methylthio)hexylmalic acid (R08641, EC 4.2.1.170). Catalysed by 3-isopropylmalate/(R)-2-methylmalate dehydratase large subunit: Dd586_3549.
- 2-(7'-Methylthio)heptylmalic acid <=> 3-(7'-Methylthio)heptylmalic acid (R08645, EC 4.2.1.170). Catalysed by 3-isopropylmalate/(R)-2-methylmalate dehydratase large subunit: Dd586_3549.

Name of this pathway: 2-Oxocarboxylic acid metabolism - Dickeya parazeae
KEGG pathway ddc01210
Class: Pathway map

Modules complete in this genome:
- Valine/isoleucine biosynthesis, pyruvate => valine / 2-oxobutanoate => isoleucine (M00019)
- Ornithine biosynthesis, glutamate => ornithine (M00028)
- Citrate cycle, first carbon oxidation, oxaloacetate => 2-oxoglutarate (M00010)
- Citrate cycle, second carbon oxidation, 2-oxoglutarate => oxaloacetate (M00011)
- Leucine biosynthesis, 2-oxoisovalerate => 2-oxoisocaproate (M00432)
- Pyruvate oxidation, pyruvate => acetyl-CoA (M00307)
